699034.5.definedminimal (emmamglass/reconstructor): Starch and sucrose metabolism
Organism: an organism or community that the file does not name
16 reactions and 35 genes.
The model file names no subsystems; reactions are grouped by the subsystem or pathway that their identifiers have in BiGG, VMH, KEGG or MetaCyc, so a group may be only a fragment of its pathway.
Identifiers like cbe:Cbei_1772 are KEGG genes, often of other species, which seem to stand in for this genome's matching genes.

1. beta-D-Glucose 1-phosphate 1,6-phosphomutase (rxn01967_c), EC 5.4.2.6
   beta-D-Glucose 1-phosphate ⇌ beta-D-Glucose 6-phosphate  (cytosol)
   Genes: cbe:Cbei_1772 or cdc:CD196_2925 or cdf:CD630_21890

2. 1,4-alpha-D-Glucan:orthophosphate alpha-D-glucosyltransferase (rxn31426_c), EC 2.4.1.1
   Glucose-1-phosphate + Amylose ⇌ Starch + Phosphate  (cytosol)
   Genes: theu:HPC62_18380 or cdc:CD196_0835

3. R06212 (rxn15604_c), EC 2.7.1.69
   Sucrose + Protein N-pros-phosphohistidine ⇌ 6-Phosphosucrose + Protein histidine  (cytosol)
   Genes: cac:CA_C0423 or ljh:LJP_1694c or cdc:CD196_0425 or rum:CK1_30570

4. Beta-Fructofuranosidase (rxn30018_c), EC 3.2.1.26
   H2O + 6-Phosphosucrose ⇌ D-glucose-6-phosphate + D-Fructose  (cytosol)
   Genes: cdc:CD196_1725

5. rxn11965 (rxn11965_c), EC 2.7.1.69
   TRHL + Protein N-pros-phosphohistidine ⇌ Trehalose 6-phosphate + Protein histidine  (cytosol)
   Genes: cpat:CLPA_c03700 or cdc:CD196_2845 or cdc:CD196_2894 or cpas:Clopa_0496 or cdc:CD196_2357 or cdc:CD196_2815

6. Alpha,Alpha-Trehalose-6-Phosphate Phosphoglucohydrolase (rxn15073_c), EC 3.2.1.122
   H2O + Trehalose 6-phosphate ⇌ ALPHA-D-GLUCOSE + 6-O-phosphonato-alpha-D-glucopyranose  (cytosol)
   Genes: elp:P12B_c3817 or cdc:CD196_2883 or cdc:CD196_2354 or cdf:CD630_08640 or cdc:CD196_2847 or pdc:CDIF630_01494

7. maltose glucohydrolase (rxn32595_c), EC 3.2.1.20
   H2O + Maltose ⇌ 2 ALPHA-D-GLUCOSE  (cytosol)
   Genes: bif:N288_07385 or cdc:CD196_0424

8. R06088 (rxn28256_c), EC 3.2.1.20, 3.2.1.26, 3.2.1.48
   H2O + Sucrose ⇌ FRUCTOSE + ALPHA-D-GLUCOSE  (cytosol)
   Genes: bif:N288_07385 or cdc:CD196_1725 or cdc:CD196_0424

9. Alpha,Alpha-Trehalose:Orthophosphate Beta-D-Glucosyltransferase (rxn15360_c), EC 2.4.1.64
   beta-D-Glucose 1-phosphate + ALPHA-D-GLUCOSE → Phosphate + TRHL  (cytosol)
   Genes: cdc:CD196_2926

10. Maltose-6'-phosphate 6-phosphoglucohydrolase (rxn15075_c), EC 3.2.1.122
   H2O + maltose-6-phosphate ⇌ ALPHA-D-GLUCOSE + 6-O-phosphonato-alpha-D-glucopyranose  (cytosol)
   Genes: elp:P12B_c3817 or cdc:CD196_2354 or cdf:CD630_08640 or cdc:CD196_2847 or pdc:CDIF630_01494

11. Maltose:phosphate 1-beta-D-glucosyltransferase (rxn15222_c), EC 2.4.1.8
   beta-D-Glucose 1-phosphate + ALPHA-D-GLUCOSE → Phosphate + Maltose  (cytosol)
   Genes: cdc:CD196_2051

12. Protein-N(pai)-phosphohistidine:sugar N(pai)-phosphotransferase (rxn15449_c), EC 2.7.1.69
   Maltose + Protein N-pros-phosphohistidine ⇌ maltose-6-phosphate + Protein histidine  (cytosol)
   Genes: cdc:CD196_2845 or cdc:CD196_2848 or cdc:CD196_2894 or cdc:CD196_1199 or cdc:CD196_2357 or cdc:CD196_2815 or cdf:CD630_25100 or cdf:CD630_30300

13. Hexokinase (rxn38344_c), EC 2.7.1.1, 2.7.1.4
   ATP + FRUCTOSE ⇌ ADP + H+ + 6-O-phosphonato-beta-D-fructofuranose  (cytosol)
   Genes: cdc:CD196_1726

14. Adenosine Diphosphate Glucose Pyrophosphorylase (rxn19776_c), EC 2.7.7.27
   ATP + Glucose-1-phosphate → ADPglucose + PPi  (cytosol)
   Genes: cdc:CD196_0832 or cdc:CD196_0833

15. D-Glucoside glucohydrolase (rxn06403_c), EC 3.2.1.21
   D-Glucoside + H2O ⇌ ROH + D-Glucose  (cytosol)
   Genes: now:GBF35_11770 or noa:BKM31_32915

16. Cellobiose Glucohydrolase (rxn33580_c), EC 3.2.1.21
   CELB + H2O ⇌ 2 beta-D-Glucose  (cytosol)
   Genes: now:GBF35_11770 or noa:BKM31_32915